A KEGG organism pathway
Organism: Rhodoluna sp. KAS3 (Prokaryotes > Bacteria > Actinomycetota > Rhodoluna)
Projected from a reference pathway through KEGG orthologs, so not all of it need apply to this organism.
Only part of this genome's gene assignments is listed here.

Reactions:
  Acetoacetyl-[acp] => (3R)-3-Hydroxybutanoyl-[acyl-carrier protein]. (3R)-3-Hydroxybutanoyl-[acyl-carrier protein] + NADP+ <=> Acetoacetyl-[acp] + NADPH + H+ (R04533, EC 1.1.1.100). Catalysed by 3-oxoacyl-[acyl-carrier protein] reductase: RKAS3_05560.
  3-Oxohexanoyl-[acp] => (3R)-3-Hydroxyhexanoyl-[acyl-carrier protein]. (3R)-3-Hydroxyhexanoyl-[acyl-carrier protein] + NADP+ <=> 3-Oxohexanoyl-[acp] + NADPH + H+ (R04953, EC 1.1.1.100). Catalysed by 3-oxoacyl-[acyl-carrier protein] reductase: RKAS3_05560.
  3-Oxooctanoyl-[acp] => (3R)-3-Hydroxyoctanoyl-[acyl-carrier protein]. (3R)-3-Hydroxyoctanoyl-[acyl-carrier protein] + NADP+ <=> 3-Oxooctanoyl-[acp] + NADPH + H+ (R04536, EC 1.1.1.100). Catalysed by 3-oxoacyl-[acyl-carrier protein] reductase: RKAS3_05560.
  3-Oxodecanoyl-[acp] => (3R)-3-Hydroxydecanoyl-[acyl-carrier protein]. (3R)-3-Hydroxydecanoyl-[acyl-carrier protein] + NADP+ <=> 3-Oxodecanoyl-[acp] + NADPH (R04534, EC 1.1.1.100). Catalysed by 3-oxoacyl-[acyl-carrier protein] reductase: RKAS3_05560.
  3-Oxododecanoyl-[acp] => (3R)-3-Hydroxydodecanoyl-[acyl-carrier protein]. (3R)-3-Hydroxydodecanoyl-[acyl-carrier protein] + NADP+ <=> 3-Oxododecanoyl-[acp] + NADPH + H+ (R04964, EC 1.1.1.100). Catalysed by 3-oxoacyl-[acyl-carrier protein] reductase: RKAS3_05560.
  3-Oxotetradecanoyl-[acp] => (3R)-3-Hydroxytetradecanoyl-[acyl-carrier protein]. (3R)-3-Hydroxytetradecanoyl-[acyl-carrier protein] + NADP+ <=> 3-Oxotetradecanoyl-[acp] + NADPH + H+ (R04566, EC 1.1.1.100). Catalysed by 3-oxoacyl-[acyl-carrier protein] reductase: RKAS3_05560.
  3-Oxohexadecanoyl-[acp] => (3R)-3-Hydroxypalmitoyl-[acyl-carrier protein]. (3R)-3-Hydroxypalmitoyl-[acyl-carrier protein] + NADP+ <=> 3-Oxohexadecanoyl-[acp] + NADPH + H+ (R04543, EC 1.1.1.100). Catalysed by 3-oxoacyl-[acyl-carrier protein] reductase: RKAS3_05560.
  3-Oxohexanoyl-CoA <=> Butanoyl-CoA + Acetyl-CoA. Acetyl-CoA + Butanoyl-CoA <=> CoA + 3-Oxohexanoyl-CoA (R01177, EC 2.3.1.9). Catalysed by acetyl-CoA C-acetyltransferase: yhfS (RKAS3_00540).
  Acetoacetyl-CoA <=> Acetyl-CoA. 2 Acetyl-CoA <=> CoA + Acetoacetyl-CoA (R00238, EC 2.3.1.9). Catalysed by acetyl-CoA C-acetyltransferase: yhfS.
  Hexadecanoic acid => Palmitoyl-CoA. ATP + Hexadecanoic acid + CoA <=> AMP + Palmitoyl-CoA + Diphosphate (R01280, EC 6.2.1.3). Catalysed by long-chain-fatty-acid---CoA ligase: RKAS3_04810.
  3-Oxostearoyl-[acp] => (3R)-3-Hydroxyoctadecanoyl-[acyl-carrier protein]. 3-Oxostearoyl-[acp] + NADPH + H+ <=> (3R)-3-Hydroxyoctadecanoyl-[acyl-carrier protein] + NADP+ (R07763, EC 1.1.1.100). Catalysed by 3-oxoacyl-[acyl-carrier protein] reductase: RKAS3_05560.

The pathway described above: Fatty acid metabolism - Rhodoluna sp. KAS3
KEGG pathway rhok01212
Class: Pathway map

Modules complete in this genome:
  beta-Oxidation, acyl-CoA synthesis (M00086)
